One subsystem of Lactobacillus rhamnosus strain Lrh17 (Tjmoutinho/Lactobacillus), a genome-scale metabolic model of Lacticaseibacillus rhamnosus: 11 reactions and 7 genes.
The model file names no subsystems; reactions are grouped by the subsystem or pathway that their identifiers have in BiGG, VMH, KEGG or MetaCyc, so a group may be only a fragment of its pathway.

1. 5-methyltetrahydrofolate:NADP+ oxidoreductase, EC 1.5.1.20
   NADP + 5-Methyltetrahydrofolate <-> NADPH + H+ + 5-10-Methylenetetrahydrofolate  (cytosol)
   Genes: 47715_._165_._peg_._560

2. 5,10-methylenetetrahydrofolate:NADP+ oxidoreductase, EC 1.5.1.5
   NADP + 5-10-Methylenetetrahydrofolate <-> NADPH + 5-10-Methenyltetrahydrofolate  (cytosol)
   Genes: 47715_._165_._peg_._2086 and 47715_._165_._peg_._2086

3. 5,10-Methenyltetrahydrofolate 5-hydrolase(decyclizing), EC 3.5.4.9
   H2O + 5-10-Methenyltetrahydrofolate <-> H+ + 10-Formyltetrahydrofolate  (cytosol)
   Genes: 47715_._165_._peg_._1947 or (47715_._165_._peg_._2086 and 47715_._165_._peg_._2086)

4. Formate:tetrahydrofolate ligase (ADP-forming), EC 6.3.4.3
   ATP + Formate + Tetrahydrofolate <-> ADP + Phosphate + 10-Formyltetrahydrofolate  (cytosol)
   Genes: 47715_._165_._peg_._1947

5. rxn03005, EC 2.1.2.2
   2 H+ + Tetrahydrofolate + N-Formyl-GAR <-> H2O + 5-10-Methenyltetrahydrofolate + GAR  (cytosol)
   Genes: 47715_._165_._peg_._2618

6. S-Aminomethyldihydrolipoylprotein:(6S)-tetrahydrofolate aminomethyltransferase (ammonia-forming), EC 2.1.2.10
   H2O + 5-10-Methenyltetrahydrofolate <-> H+ + 5-Formyltetrahydrofolate  (cytosol)
   Genes: 47715_._165_._peg_._2618

7. 5-Formyltetrahydrofolate:L-glutamate N-formiminotransferase, EC 2.1.2.5
   L-Glutamate + 5-Formyltetrahydrofolate <-> H+ + Tetrahydrofolate + N-Formyl-L-glutamate  (cytosol)
   Genes: 47715_._165_._peg_._2357

8. 5,6,7,8-Tetrahydrofolate:NADP+ oxidoreductase, EC 1.5.1.3
   NADP + Tetrahydrofolate <-> NADPH + H+ + Dihydrofolate  (cytosol)
   Genes: 47715_._165_._peg_._1795

9. Dihydrofolate:NADP+ oxidoreductase, EC 1.5.1.3
   NADP + Dihydrofolate <-> NADPH + H+ + Folate  (cytosol)
   Genes: 47715_._165_._peg_._1795

10. 5-Formyltetrahydrofolate cyclo-ligase (ADP-forming), EC 6.3.3.2
   ATP + 5-Formyltetrahydrofolate -> ADP + Phosphate + 5-10-Methenyltetrahydrofolate  (cytosol)
   Genes: 47715_._165_._peg_._2461

11. 5-methyltetrahydrofolate:NAD+ oxidoreductase, EC 1.5.1.20
   NAD + 5-Methyltetrahydrofolate <-> NADH + H+ + 5-10-Methylenetetrahydrofolate  (cytosol)
   Genes: 47715_._165_._peg_._560

Genes: 47715_._165_._peg_._560, 47715_._165_._peg_._2086, 47715_._165_._peg_._2357, 47715_._165_._peg_._1947, 47715_._165_._peg_._2461, 47715_._165_._peg_._2618, 47715_._165_._peg_._1795

Subsystem: One carbon pool by folate